Propanoate metabolism in Porphyromonas gingivalis (strain TDC60)
Subsystem of Path2Models BMID000000140680, a genome-scale metabolic model of Porphyromonas gingivalis (strain TDC60). It holds 5 reactions and 7 genes.
The model assigns no subsystems; reactions are grouped by the KEGG pathway of their KEGG reaction, so a group may be only a fragment of its pathway. Arrows are two-way because the pipeline did not curate directions.

1. (R)-Methylmalonyl-CoA CoA-carbonylmutase, EC 5.4.99.2
   succinyl-CoA(5-) ⇌ (R)-methylmalonyl-CoA(5-)  (intracellular)
   Genes: PGTDC60_0641 or PGTDC60_0642
   KEGG R00833

2. Methylmalonyl-CoA epimerase, EC 5.1.99.1
   (R)-methylmalonyl-CoA(5-) ⇌ (S)-methylmalonyl-CoA(5-)  (intracellular)
   Genes: PGTDC60_0686
   KEGG R02765

3. ATP:propanoate phosphotransferase, EC 2.7.2.1, 2.7.2.15
   ATP + propionate ⇌ propanoyl phosphate + ADP  (intracellular)
   Genes: PGTDC60_1127
   KEGG R01353

4. propanoyl-CoA:phosphate propanoyltransferase, EC 2.3.1.8, 2.3.1.n10
   CoA + propanoyl phosphate ⇌ propionyl-CoA(4-) + phosphate  (intracellular)
   Genes: PGTDC60_1126
   KEGG R00921

5. Acetoacetyl-CoA:acetate CoA-transferase, EC 2.8.3.8
   acetoacetate + acetyl-CoA(4-) ⇌ acetoacetyl-CoA(4-) + acetate  (intracellular)
   Genes: PGTDC60_1133 or PGTDC60_1142
   KEGG R01359

Genes: PGTDC60_0641, PGTDC60_0642, PGTDC60_0686, PGTDC60_1126, PGTDC60_1127, PGTDC60_1133, PGTDC60_1142